Dioxin degradation in Deinococcus radiodurans (strain ATCC 13939 / DSM 20539 / JCM 16871 / LMG 4051 / NBRC 15346 / NCIMB 9279 / R1 / VKM B-1422)
Subsystem of Path2Models BMID000000141241, a genome-scale metabolic model of Deinococcus radiodurans (strain ATCC 13939 / DSM 20539 / JCM 16871 / LMG 4051 / NBRC 15346 / NCIMB 9279 / R1 / VKM B-1422). It holds 7 reactions and 6 genes.
The model assigns no subsystems; reactions are grouped by the KEGG pathway of their KEGG reaction, so a group may be only a fragment of its pathway. Arrows are two-way because the pipeline did not curate directions.

reaction | equation | compartment | EC | gene rule | PMID
biphenyl,NADH2:oxygen oxidoreductase (2,3-hydroxylating) | H(+) + NADH(2-) + biphenyl + dioxygen <=> (1S,2R)-3-phenylcyclohexa-3,5-diene-1,2-diol + NAD(+) | intracellular | 1.14.12.18 | DR_1950 | -
biphenyl,NADH:oxygen oxidoreductase (2,3-hydroxylating) | H(+) + biphenyl + dioxygen + NADPH <=> (1S,2R)-3-phenylcyclohexa-3,5-diene-1,2-diol + NADP(+) | intracellular | 1.14.12.18 | DR_1950 | -
R05262 | H(+) + dioxygen + NADPH + 4-chlorobiphenyl <=> NADP(+) + (1S,2R)-3-(4-chlorophenyl)cyclohexa-3,5-diene-1,2-diol | intracellular | 1.14.12.18 | DR_1950 | -
biphenyl,NADH:oxygen oxidoreductase (2,3-hydroxylating) | H(+) + NADH(2-) + dioxygen + 4-chlorobiphenyl <=> (1S,2R)-3-(4-chlorophenyl)cyclohexa-3,5-diene-1,2-diol + NAD(+) | intracellular | 1.14.12.18 | DR_1950 | -
salicylate,NADH:oxygen oxidoreductase (1-hydroxylating, decarboxylating) | 2 H(+) + NADH(2-) + salicylate + dioxygen <=> CO(2) + catechol + H2O + NAD(+) | intracellular | 1.14.13.1 | MetaCyc_GH46_3130_MONOMER | -
4-Oxalocrotonate carboxy-lyase | H(+) + (3E)-2-oxohex-3-enedioate <=> CO(2) + 2-Hydroxy-2,4-pentadienoate | intracellular | 4.1.1.77 | - | -
acetaldehyde:NAD+ oxidoreductase (CoA-acetylating) | H(+) + NADH(2-) + acetyl-CoA(4-) <=> CoA + acetaldehyde + NAD(+) | intracellular | 1.2.1.10 | MetaCyc_GH46_2817_MONOMER or MetaCyc_GH46_2910_MONOMER or MetaCyc_GH46_3039_MONOMER or MetaCyc_GH46_2430_MONOMER | -